EMBL GEMs Prevotella bergensis DSM 17361: Membrane Metabolism
Organism: Prevotella bergensis DSM 17361
9 reactions.
The model file names no subsystems; reactions are grouped by the subsystem or pathway that their identifiers have in BiGG, VMH, KEGG or MetaCyc, so a group may be only a fragment of its pathway.

reaction | equation | compartment | EC | gene rule | PMID
FASm220 | 3 H+ + (S)-Methylmalonyl-CoA + 2 NADPH + Arachidic acid -> CO2 + CoA + H2O + 2 NADP+ + Methyl behenic acid | cytosol | - | - | -
FASm240 | 3 H+ + (S)-Methylmalonyl-CoA + 2 NADPH + Methyl behenic acid -> CO2 + CoA + H2O + 2 NADP+ + Dimethyl lignoceric acid | cytosol | - | - | -
FASm260 | 3 H+ + (S)-Methylmalonyl-CoA + 2 NADPH + Dimethyl lignoceric acid -> CO2 + CoA + H2O + 2 NADP+ + Tri-methyl hexacosanoate | cytosol | - | - | -
FASm280 | 3 H+ + (S)-Methylmalonyl-CoA + 2 NADPH + Tri-methyl hexacosanoate -> CO2 + CoA + H2O + 2 NADP+ + Tetra-methyl octacosanoate | cytosol | - | - | -
PDIMAS | 2 H+ + 2 Tetra-methyl octacosanoate + Phthiocerol A -> 2 H2O + Phthiocerol dimycocerosate A (Mtb) | cytosol | - | - | -
PREPTHS | 14 H+ + 2 Malonyl-CoA + 2 (S)-Methylmalonyl-CoA + 10 NADPH + Eicosanoyl-ACP (n-C20:0) -> 2 CO2 + 4 CoA + 5 H2O + 10 NADP+ + Phthiocerol precursor bound ACP | cytosol | - | - | -
PREPHACPH | H2O + Phthiocerol precursor bound ACP -> Acyl carrier protein + H+ + Phthiocerol precursor | cytosol | - | - | -
PHTHDLS | H+ + Phthiocerol precursor -> CO2 + Phthiodolone | cytosol | - | - | -
PHTHS | S-Adenosyl-L-methionine + NADPH + Phthiodolone -> S-Adenosyl-L-homocysteine + NADP+ + Phthiocerol A | cytosol | - | - | -